Fatty acid biosynthesis in Levilactobacillus brevis ATCC 14869 = DSM 20054
Subsystem of Lactobacillus brevis ATCC 14869 = DSM 20054 (Tjmoutinho/Lactobacillus), a genome-scale metabolic model of Levilactobacillus brevis ATCC 14869 = DSM 20054. It holds 18 reactions and 4 genes.
The model file names no subsystems; reactions are grouped by the subsystem or pathway that their identifiers have in BiGG, VMH, KEGG or MetaCyc, so a group may be only a fragment of its pathway.

1. Dodecanoyl-[acyl-carrier protein]:malonyl-CoA C-acyltransferase(decarboxylating, oxoacyl- and enoyl-reducing), EC 1.3.1.9, 2.3.1.86
   NADH + 2 H+ + (2E)-Dodecenoyl-[acp] -> NAD + Dodecanoyl-ACP  (cytosol)
   Genes: 649758_._4_._peg_._548

2. dodecanoyl-[acyl-carrier-protein]:malonyl-[acyl-carrier-protein] C-acyltransferase (decarboxylating), EC 2.3.1.179, 2.3.1.180, 2.3.1.41
   Dodecanoyl-ACP + Malonyl-acyl-carrierprotein- -> CO2 + 3-oxotetradecanoyl-acp + ACP  (cytosol)
   Genes: 649758_._4_._peg_._554 and 649758_._4_._peg_._558

3. [Acyl-carrier-protein] acetyltransferase
   CoA + H+ + hexadecanoyl-acp <-> Palmitoyl-CoA + ACP  (cytosol)
   Genes: 649758_._4_._peg_._556

4. Malonyl-CoA:[acyl-carrier-protein] S-malonyltransferase, EC 2.3.1.39, 2.3.1.85, 2.3.1.86
   H+ + Malonyl-CoA + ACP <-> CoA + Malonyl-acyl-carrierprotein-  (cytosol)
   Genes: 649758_._4_._peg_._556

5. butyryl-[acyl-carrier protein]:malonyl-[acyl-carrier-protein] C-acyltransferase (decarboxylating), EC 2.3.1.179, 2.3.1.180, 2.3.1.41
   Butyryl-ACP + Malonyl-acyl-carrierprotein- -> CO2 + 3-Oxohexanoyl-[acp] + ACP  (cytosol)
   Genes: 649758_._4_._peg_._554 and 649758_._4_._peg_._558

6. acetyl-CoA:[acyl-carrier-protein] S-acetyltransferase, EC 2.3.1.179, 2.3.1.180, 2.3.1.38
   Acetyl-CoA + ACP <-> CoA + Acetyl-ACP  (cytosol)
   Genes: 649758_._4_._peg_._554 and 649758_._4_._peg_._558

7. Acyl-[acyl-carrier-protein]:malonyl-[acyl-carrier-protein] C-acyltransferase (decarboxylating), EC 2.3.1.179, 2.3.1.180, 2.3.1.41
   Malonyl-acyl-carrierprotein- + Acetyl-ACP -> CO2 + Acetoacetyl-ACP + ACP  (cytosol)
   Genes: 649758_._4_._peg_._554 and 649758_._4_._peg_._558

8. hexanoyl-[acyl-carrier protein]:malonyl-[acyl-carrier-protein] C-acyltransferase (decarboxylating), EC 2.3.1.179, 2.3.1.180, 2.3.1.41
   H+ + Hexanoyl-ACP + Malonyl-acyl-carrierprotein- -> CO2 + 3-oxooctanoyl-acp + ACP  (cytosol)
   Genes: 649758_._4_._peg_._554 and 649758_._4_._peg_._558

9. Decanoyl-[acyl-carrier protein]:malonyl-[acyl-carrier-protein] C-acyltransferase (decarboxylating), EC 2.3.1.179, 2.3.1.180, 2.3.1.41
   Decanoyl-ACP + Malonyl-acyl-carrierprotein- -> CO2 + 3-oxododecanoyl-acp + ACP  (cytosol)
   Genes: 649758_._4_._peg_._554 and 649758_._4_._peg_._558

10. Tetradecanoyl-[acyl-carrier protein]:malonyl-[acyl-carrier-protein] C-acyltransferase (decarboxylating), EC 2.3.1.179, 2.3.1.180, 2.3.1.41
   Myristoyl-ACP + Malonyl-acyl-carrierprotein- -> CO2 + 3-oxohexadecanoyl-acp + ACP  (cytosol)
   Genes: 649758_._4_._peg_._554 and 649758_._4_._peg_._558

11. Octanoyl-[acyl-carrier protein]:malonyl-[acyl-carrier-protein] C-acyltransferase (decarboxylating), EC 2.3.1.179, 2.3.1.180, 2.3.1.41
   Octanoyl-ACP + Malonyl-acyl-carrierprotein- -> CO2 + 3-oxodecanoyl-acp + ACP  (cytosol)
   Genes: 649758_._4_._peg_._554 and 649758_._4_._peg_._558

12. Decanoyl-[acyl-carrier protein]:malonyl-CoA C-acyltransferase(decarboxylating, oxoacyl- and enoyl-reducing), EC 1.3.1.9, 2.3.1.86
   NADH + 2 H+ + (2E)-Decenoyl-[acp] -> NAD + Decanoyl-ACP  (cytosol)
   Genes: 649758_._4_._peg_._548

13. Butyryl-[acyl-carrier protein]:malonyl-CoA C-acyltransferase(decarboxylating, oxoacyl- and enoyl-reducing), EC 1.3.1.9, 2.3.1.86
   NADH + 2 H+ + But-2-enoyl-[acyl-carrier protein] -> NAD + Butyryl-ACP  (cytosol)
   Genes: 649758_._4_._peg_._548

14. rxn07579, EC 1.3.1.-, 1.3.1.9
   NADH + H+ + (2E)-Octadecenoyl-[acp] <-> NAD + Stearoyl-[acyl-carrier protein]  (cytosol)
   Genes: 649758_._4_._peg_._548

15. Octanoyl-[acyl-carrier protein]:malonyl-CoA C-acyltransferase(decarboxylating, oxoacyl- and enoyl-reducing), EC 1.3.1.9, 2.3.1.86
   NADH + H+ + (2E)-Octenoyl-[acp] -> NAD + Octanoyl-ACP  (cytosol)
   Genes: 649758_._4_._peg_._548

16. Hexadecanoyl-[acyl-carrier protein]:malonyl-CoA C-acyltransferase(decarboxylating, oxoacyl- and enoyl-reducing), EC 1.3.1.9, 2.3.1.86
   NADH + H+ + (2E)-Hexadecenoyl-[acp] -> NAD + hexadecanoyl-acp  (cytosol)
   Genes: 649758_._4_._peg_._548

17. Tetradecanoyl-[acyl-carrier protein]:malonyl-CoA C-acyltransferase(decarboxylating, oxoacyl- and enoyl-reducing), EC 1.3.1.9, 2.3.1.86
   NADH + 2 H+ + (2E)-Tetradecenoyl-[acp] -> NAD + Myristoyl-ACP  (cytosol)
   Genes: 649758_._4_._peg_._548

18. Hexanoyl-[acyl-carrier protein]:malonyl-CoA C-acyltransferase(decarboxylating, oxoacyl- and enoyl-reducing), EC 1.3.1.9, 2.3.1.86
   NADH + H+ + (2E)-Hexenoyl-[acp] -> NAD + Hexanoyl-ACP  (cytosol)
   Genes: 649758_._4_._peg_._548

Genes: 649758_._4_._peg_._554, 649758_._4_._peg_._558, 649758_._4_._peg_._548, 649758_._4_._peg_._556